Aromatic Compound degradation in an organism or community that the file does not name
Subsystem of SRR9205572.asm1 (Gibbons-Lab/2021_microbiome_course_data), a genome-scale metabolic model of an organism or community that the file does not name. It holds 6 reactions and 4 genes.
The model file names no subsystems; reactions are grouped by the subsystem or pathway that their identifiers have in BiGG, VMH, KEGG or MetaCyc, so a group may be only a fragment of its pathway.

1. Benzoate CoA ligase, EC 6.2.1.25
   ATP + Benzoate + CoA + 4 H+ → AMP + Benzoyl-CoA + Diphosphate  (cytosol)
   Genes: k141_66_155

2. Benzoylsuccinyl-CoA thiolase
   CoA + 4 H+ + O-Succinylbenzoyl-CoA ⇌ Benzoyl-CoA + Succinyl-CoA  (cytosol)

3. Succinyl:benzoate CoA transferase
   Benzoate + 4 H+ + Succinyl-CoA ⇌ Benzoyl-CoA + Succinate  (cytosol)
   Genes: k141_60_265

4. Succinyl:4-hydroxybenzoate CoA transferase
   4-Hydroxybenzoate + Succinyl-CoA ⇌ 4 hydroxybenoyl CoA + Succinate  (cytosol)
   Genes: k141_60_265

5. 4-hydroxybenzoate--coenzyme A ligase, EC 6.2.1.27
   4-Hydroxybenzoate + ATP + CoA → 4 hydroxybenoyl CoA + AMP + Diphosphate  (cytosol)
   Genes: k141_66_155

6. 2-[hydroxy(phenyl)methyl]-succinyl-CoA dehydrogenase
   (Hydroxymethylphenyl)succinyl-CoA + NAD+ ⇌ H+ + NADH + O-Succinylbenzoyl-CoA  (cytosol)
   Genes: k141_39_339 and k141_60_238

Genes: k141_66_155, k141_39_339, k141_60_238, k141_60_265